Alanine and Aspartate Metabolism in Veillonella magna DSM 19857
Subsystem of EMBL GEMs Veillonella magna DSM 19857, a genome-scale metabolic model of Veillonella magna DSM 19857. It holds 7 reactions and 7 genes.
The model file names no subsystems; reactions are grouped by the subsystem or pathway that their identifiers have in BiGG, VMH, KEGG or MetaCyc, so a group may be only a fragment of its pathway.

1. Alanine racemase (ALAR), EC 5.1.1.1
   L-Alanine <-> D-Alanine  (cytosol)
   Genes: WP_028255101.1

2. L-alanine transaminase (ALATA_L), EC 2.6.1.2
   2-Oxoglutarate + L-Alanine <-> L-Glutamate + Pyruvate  (cytosol)
   Genes: Q5873_RS00955 [WP_028254540_1]

3. Aspartate transaminase (ASPTA), EC 2.6.1.1
   2-Oxoglutarate + L-Aspartate <-> L-Glutamate + Oxaloacetate  (cytosol)
   Genes: WP_028254503.1 or WP_028255344.1 or Q5873_RS05315 [WP_028255768_1]

4. L-asparaginase (ASNNpp), EC 3.5.1.38
   L-Asparagine + H2O -> L-Aspartate + Ammonium  (periplasm)
   Genes: WP_028254460.1

5. L-asparaginase (ASNN), EC 3.5.1.38
   L-Asparagine + H2O -> L-Aspartate + Ammonium  (cytosol)
   Genes: WP_028254460.1

6. Asparagine synthetase (ASNS2), EC 6.3.1.1
   L-Aspartate + ATP + Ammonium -> AMP + L-Asparagine + H+ + Diphosphate  (cytosol)
   Genes: WP_028254460.1

7. L-aspartase (ASPT), EC 4.3.1.1
   L-Aspartate -> Fumarate + Ammonium  (cytosol)
   Genes: WP_028255439.1